Organism: Bos taurus
Category: Metabolic
Propagated by homology from PW034352

## Summary
A triglyceride (TG, triacylglycerol, TAG, or triacylglyceride) is an ester derived from glycerol and three fatty acids. Triglycerides are the main constituents of body fat in humans and other animals, as well as vegetable fat. They are also present in the blood to enable the bidirectional transference of adipose fat and blood glucose from the liver, and are a major component of human skin oils (Wikipedia). De novo biosynthesis of triglycerides is also known as the phosphatidic acid pathway, and it is mainly associated with the liver and adipose tissue. All membrane-localized enzymes are coloured dark green in the image. First, dihydroxyacetone phosphate (or glycerone phosphate) from glycolysis is used by the cytosolic enzyme glycerol-3-phosphate dehydrogenase [NAD(+)] to synthesize sn-glycerol 3-phosphate. Second, the mitochondrial outer membrane enzyme glycerol-3-phosphate acyltransferase esterifies an acyl-group to the sn-1 position of sn-glycerol 3-phosphate to form 1-acyl-sn-glycerol 3-phosphate (lysophosphatidic acid or LPA). The next three steps are localized to the endoplasmic reticulum membrane. The enzyme 1-acyl-sn-glycerol-3-phosphate acyltransferase converts LPA into phosphatidic acid (1,2-diacyl-sn-glycerol 3-phosphate) by esterifying an acyl-group to the sn-2 position of the glycerol backbone. Next, magnesium-dependent phosphatidate phosphatase catalyzes the conversion of phosphatidic acid into diacylglycerol. Last, the enzyme diacylglycerol O-acyltransferase synthesizes triacylglycerol from diacylglycerol and a fatty acyl-CoA.

## Reactions
1. NADH + Dihydroxyacetone phosphate + Hydrogen Ion => NAD + Glycerol 3-phosphate; enzyme: Glycerol-3-phosphate dehydrogenase [NAD(+)], cytoplasmic (GPD1)
2. Nonadecanoyl-CoA + Glycerol 3-phosphate => Coenzyme A + LPA(19:0/0:0); enzyme: Dihydroxyacetone phosphate acyltransferase (GNPAT)
3. Transport: LPA(19:0/0:0) [Mitochondrial Outer Membrane] => LPA(19:0/0:0) [Endoplasmic Reticulum Membrane]
4. Anteisoheneicosanoyl-CoA + LPA(19:0/0:0) => Coenzyme A + PA(19:0/a-21:0); enzyme: 1-acyl-sn-glycerol-3-phosphate acyltransferase alpha (AGPAT1)
5. Water + PA(19:0/a-21:0) => DG(19:0/a-21:0/0:0) + Phosphate; enzyme: Lipin 1 (LPIN1)
6. DG(19:0/a-21:0/0:0) + Tetradecanoyl-CoA => Coenzyme A + TG(19:0/a-21:0/14:0); enzyme: Diacylglycerol O-acyltransferase 1 (DGAT1)

## Linked pathways
Glycolysis via Dihydroxyacetone phosphate

## Proteins
Glycerol-3-phosphate dehydrogenase [NAD(+)], cytoplasmic (GPD1, Q5EA88); Dihydroxyacetone phosphate acyltransferase (GNPAT, A4IF87); Lipin 1 (LPIN1, E1BPE8); Diacylglycerol O-acyltransferase 1 (DGAT1, Q8MK44); 1-acyl-sn-glycerol-3-phosphate acyltransferase alpha (AGPAT1, Q95JH2)

## Metabolites
Anteisoheneicosanoyl-CoA; Coenzyme A; DG(19:0/a-21:0/0:0); Dihydroxyacetone phosphate; Glycerol 3-phosphate; Hydrogen Ion; LPA(19:0/0:0); NAD; NADH; Nonadecanoyl-CoA; PA(19:0/a-21:0); Phosphate; TG(19:0/a-21:0/14:0); Tetradecanoyl-CoA; Water

## References
PMID 8944226

Pathway: De Novo Triacylglycerol Biosynthesis TG(19:0/a-21:0/14:0) (SMP0108970, PW110013)